Pathway: Biosynthesis of cofactors - Streptococcus lingualis
KEGG pathway slin01240
Organism: Streptococcus lingualis (Prokaryotes > Bacteria > Bacilli > Streptococcus)
Genes are placed on KEGG's reference pathway by orthology. The organism may not use every step.
Only part of this genome's gene assignments is listed here.
Class: Pathway map

Coenzyme A biosynthesis, pantothenate => CoA (module M00120, complete in this genome):
1) Pantothenate => D-4'-Phosphopantothenate. ATP + Pantothenate <=> ADP + D-4'-Phosphopantothenate (R03018, EC 2.7.1.33). Catalysed by type I pantothenate kinase: coaA (SM123_05035).
2) D-4'-Phosphopantothenate => (R)-4'-Phosphopantothenoyl-L-cysteine. Reaction R04230 or R04231.
3) (R)-4'-Phosphopantothenoyl-L-cysteine => Pantetheine 4'-phosphate. (R)-4'-Phosphopantothenoyl-L-cysteine <=> Pantetheine 4'-phosphate + CO2 (R03269, EC 4.1.1.36). Catalysed by phosphopantothenoylcysteine decarboxylase: coaC (SM123_05880).
4) Pantetheine 4'-phosphate => Dephospho-CoA. ATP + Pantetheine 4'-phosphate <=> Diphosphate + Dephospho-CoA (R03035, EC 2.7.7.3). Catalysed by pantetheine-phosphate adenylyltransferase: coaD (SM123_07985).
5) Dephospho-CoA => CoA. ATP + Dephospho-CoA <=> ADP + CoA (R00130, EC 2.7.1.24). Catalysed by dephospho-CoA kinase: coaE (SM123_03425).

Pimeloyl-ACP biosynthesis, BioC-BioH pathway, malonyl-ACP => pimeloyl-ACP (module M00572, partly present):
1) Malonyl-[acyl-carrier protein] => Malonyl-[acp] methyl ester. Reaction R09543.
2) Malonyl-[acp] methyl ester => 3-Ketoglutaryl-[acp] methyl ester. Malonyl-[acp] methyl ester + Malonyl-[acyl-carrier protein] <=> 3-Ketoglutaryl-[acp] methyl ester + CO2 + Acyl-carrier protein (R10115, EC 2.3.1.179). Catalysed by 3-oxoacyl-[acyl-carrier-protein] synthase II: fabF (SM123_08625).
3) 3-Ketoglutaryl-[acp] methyl ester => 3-Hydroxyglutaryl-[acp] methyl ester. 3-Ketoglutaryl-[acp] methyl ester + NADPH + H+ <=> 3-Hydroxyglutaryl-[acp] methyl ester + NADP+ (R10116, EC 1.1.1.100). Catalysed by 3-oxoacyl-[acyl-carrier protein] reductase: fabG (SM123_08630).
4) 3-Hydroxyglutaryl-[acp] methyl ester => Enoylglutaryl-[acp] methyl ester. 3-Hydroxyglutaryl-[acp] methyl ester <=> Enoylglutaryl-[acp] methyl ester + H2O (R10117, EC 4.2.1.59). Catalysed by 3-hydroxyacyl-[acyl-carrier-protein] dehydratase: fabZ (SM123_08615).
5) Enoylglutaryl-[acp] methyl ester => Glutaryl-[acp] methyl ester. Reaction R10118.
6) Glutaryl-[acp] methyl ester => 3-Ketopimeloyl-[acp] methyl ester. Glutaryl-[acp] methyl ester + Malonyl-[acyl-carrier protein] <=> 3-Ketopimeloyl-[acp] methyl ester + CO2 + Acyl-carrier protein (R10119, EC 2.3.1.179). Catalysed by 3-oxoacyl-[acyl-carrier-protein] synthase II: fabF.
7) 3-Ketopimeloyl-[acp] methyl ester => 3-Hydroxypimeloyl-[acp] methyl ester. 3-Ketopimeloyl-[acp] methyl ester + NADPH + H+ <=> 3-Hydroxypimeloyl-[acp] methyl ester + NADP+ (R10120, EC 1.1.1.100). Catalysed by 3-oxoacyl-[acyl-carrier protein] reductase: fabG.
8) 3-Hydroxypimeloyl-[acp] methyl ester => Enoylpimeloyl-[acp] methyl ester. 3-Hydroxypimeloyl-[acp] methyl ester <=> Enoylpimeloyl-[acp] methyl ester + H2O (R10121, EC 4.2.1.59). Catalysed by 3-hydroxyacyl-[acyl-carrier-protein] dehydratase: fabZ.
9) Enoylpimeloyl-[acp] methyl ester => Pimeloyl-[acyl-carrier protein] methyl ester. Reaction R10122.
10) Pimeloyl-[acyl-carrier protein] methyl ester => Pimeloyl-[acyl-carrier protein]. Reaction R09725.

Further reactions:
L-Glutamate => L-Glutamyl-tRNA(Glu). tRNA(Glu) + L-Glutamate + ATP <=> L-Glutamyl-tRNA(Glu) + Diphosphate + AMP (R05578, EC 6.1.1.24). Catalysed by nondiscriminating glutamyl-tRNA synthetase: gltX (SM123_01650).
Adenylyl-[sulfur-carrier protein] => Thiocarboxy-[sulfur-carrier protein]. [Enzyme]-S-sulfanylcysteine + Adenylyl-[sulfur-carrier protein] + Reduced acceptor <=> AMP + Thiocarboxy-[sulfur-carrier protein] + [Enzyme]-cysteine + Acceptor (R07461, EC 2.8.1.4). Catalysed by tRNA uracil 4-sulfurtransferase: thiI (SM123_04805).
Deamino-NAD+ => NAD+. ATP + Deamino-NAD+ + Ammonia <=> AMP + Diphosphate + NAD+ (R00189, EC 6.3.1.5). Catalysed by NAD+ synthase: nadE (SM123_08380).
D-Fructose 6-phosphate => D-Mannose 6-phosphate. D-Mannose 6-phosphate <=> D-Fructose 6-phosphate (R00772, EC 5.3.1.8). Catalysed by mannose-6-phosphate isomerase: manA (SM123_02680).
6-(Hydroxymethyl)-7,8-dihydropterin => Dihydropteroate. 6-(Hydroxymethyl)-7,8-dihydropterin + 4-Aminobenzoate <=> Dihydropteroate + H2O (R03066, EC 2.5.1.15). Catalysed by dihydropteroate synthase: folP (SM123_09930).
6-Hydroxymethyl-7,8-dihydropterin diphosphate => Dihydropteroate. 6-Hydroxymethyl-7,8-dihydropterin diphosphate + 4-Aminobenzoate <=> Diphosphate + Dihydropteroate (R03067, EC 2.5.1.15). Catalysed by dihydropteroate synthase: folP.
D-Glucose 1-phosphate => UDP-glucose. UTP + D-Glucose 1-phosphate <=> Diphosphate + UDP-glucose (R00289, EC 2.7.7.9). Catalysed by UTP--glucose-1-phosphate uridylyltransferase: galU (SM123_01570).
Carbamoyl phosphate => N-Carbamoyl-L-aspartate. Carbamoyl phosphate + L-Aspartate <=> Orthophosphate + N-Carbamoyl-L-aspartate (R01397, EC 2.1.3.2). Catalysed by aspartate carbamoyltransferase catalytic subunit: SM123_05285.
Orotate + 5-Phospho-alpha-D-ribose 1-diphosphate => Orotidine 5'-phosphate. Orotidine 5'-phosphate + Diphosphate <=> Orotate + 5-Phospho-alpha-D-ribose 1-diphosphate (R01870, EC 2.4.2.10). Catalysed by orotate phosphoribosyltransferase: pyrE (SM123_06155).
Orotidine 5'-phosphate => UMP. Orotidine 5'-phosphate <=> UMP + CO2 (R00965, EC 4.1.1.23). Catalysed by orotidine-5'-phosphate decarboxylase: pyrF (SM123_06160).
N6-(1,2-Dicarboxyethyl)-AMP => AMP. N6-(1,2-Dicarboxyethyl)-AMP <=> Fumarate + AMP (R01083, EC 4.3.2.2). Catalysed by adenylosuccinate lyase: purB (SM123_00535).
UMP <=> UDP. ATP + UMP <=> ADP + UDP (R00158, EC 2.7.4.22). Catalysed by uridylate kinase: pyrH (SM123_03355).
Tetrahydrofolate => 5,10-Methylenetetrahydrofolate. 5,10-Methylenetetrahydrofolate + Glycine + H2O <=> Tetrahydrofolate + L-Serine (R00945, EC 2.1.2.1). Catalysed by glycine hydroxymethyltransferase: glyA (SM123_05715).
Chorismate => 4-Amino-4-deoxychorismate. Chorismate + L-Glutamine <=> 4-Amino-4-deoxychorismate + L-Glutamate (R01716, EC 2.6.1.85). Catalysed by para-aminobenzoate synthetase / 4-amino-4-deoxychorismate lyase: pabB (SM123_02305).
4-Amino-4-deoxychorismate => 4-Aminobenzoate. 4-Amino-4-deoxychorismate <=> 4-Aminobenzoate + Pyruvate (R05553, EC 4.1.3.38). Catalysed by para-aminobenzoate synthetase / 4-amino-4-deoxychorismate lyase: pabB.
GTP => 7,8-Dihydroneopterin 3'-triphosphate. GTP + H2O <=> 7,8-Dihydroneopterin 3'-triphosphate + Formate (R00424, EC 3.5.4.16). Catalysed by GTP cyclohydrolase IA: folE (SM123_09920).
Enzyme N6-(dihydrolipoyl)lysine <=> Enzyme N6-(lipoyl)lysine. Enzyme N6-(dihydrolipoyl)lysine + NAD+ <=> Enzyme N6-(lipoyl)lysine + NADH + H+ (R07618, EC 1.8.1.4). Catalysed by dihydrolipoyl dehydrogenase: lpdA (SM123_05615).
L-Methionine => S-Adenosyl-L-methionine. Orthophosphate + Diphosphate + S-Adenosyl-L-methionine <=> ATP + L-Methionine + H2O (R00177, EC 2.5.1.6). Catalysed by S-adenosylmethionine synthetase: metK (SM123_06620).

Modules complete in this genome:
Coenzyme A biosynthesis, pantothenate => CoA (M00120)
